Arginine and proline metabolism in Homo sapiens
Subsystem of Context-specific HBEC model from Recon3D via FASTCORE (MSBIDynamics/HMPV-Host-VBOF), a genome-scale metabolic model of Homo sapiens. It holds 14 reactions and 19 genes.
The model file names no subsystems; reactions are grouped by the subsystem or pathway that their identifiers have in BiGG, VMH, KEGG or MetaCyc, so a group may be only a fragment of its pathway.

- S-Adenosyl-L-methionine + H+ -> S-Adenosylmethioninamine + CO2 in the cytosol. Adenosylmethionine decarboxylase (EC 4.1.1.50), encoded by AMD1.
- 2 ATP + L-Glutamine + H2O + Bicarbonate -> 2 ADP + Carbamoyl phosphate + L-Glutamate + 2 H+ + Phosphate in the cytosol. Carbamoyl-phosphate synthase (glutamine-hydrolysing) (EC 6.3.5.5), encoded by CAD.
- H+ + Ornithine -> CO2 + Putrescine in the cytosol. Ornithine Decarboxylase (EC 4.1.1.17), encoded by ODC1.
- Acetyl-CoA + Putrescine -> N Acetylputrescine + CoA + H+ in the cytosol. Putrescine acetyltransferase (EC 2.3.1.57), encoded by SAT1 or SAT2.
- N Acetylputrescine + H2O + O2 -> Hydrogen peroxide + N4 Acetylaminobutanal + Ammonium in the cytosol. N acetylputrescine oxygen oxireductase  deaminating (EC 1.4.3.4), encoded by MAOA or MAOB.
- H2O + N4 Acetylaminobutanal + NAD+ -> 4 Acetamidobutanoate + 2 H+ + NADH in the cytosol. N4 AcetylaminobutanalNAD oxidoreductase (EC 1.2.1.3), encoded by ALDH1A2 or ALDH7A1 or ALDH1A1 or ALDH3A2 or ALDH1A2 or ALDH9A1 or ALDH1A2.
- 1-Pyrroline-5-carboxylate + 2 H+ + NADH -> NAD+ + L-Proline in the mitochondria. Pyrroline-5-carboxylate reductase (m) (EC 1.5.1.2, 1.5.99.8), encoded by PYCR1 or PYCR1.
- 2-Oxoglutarate + O2 + L-Proline -> Trans 4 Hydroxy L proline + CO2 + Succinate in the mitochondria. L-Proline, 2-Oxoglutarate:Oxygen Oxidoreductase (4-Hydroxylating), encoded by P4HA2 or P4HA1 or P4HA3.
- Trans 4 Hydroxy L proline + NAD+ <-> L 1 Pyrroline 3 hydroxy 5 carboxylate + 2 H+ + NADH in the mitochondria. L hydroxyproline dehydrogenase  NAD   mitochondrial (EC 1.5.1.2, 1.5.1.12), encoded by PYCR2 or PYCR1.
- L 1 Pyrroline 3 hydroxy 5 carboxylate + 2 H2O + NADP+ <-> L erythro 4 Hydroxyglutamate + H+ + NADPH in the mitochondria. L-1-Pyrroline-3-hydroxy-5-carboxylate:NADP+ oxidoreductase Arginine and proline metabolism EC:1.5.1.12 (EC 1.2.1.88), encoded by ALDH4A1.
- L erythro 4 Hydroxyglutamate + Oxaloacetate -> 4 Hydroxy 2 oxoglutarate + L-Aspartate in the mitochondria. L-erythro-4-Hydroxyglutamate:2-oxoglutarate aminotransferase 2, mitochondrial, encoded by GOT2.
- 4 Hydroxy 2 oxoglutarate <-> Glyoxylate + Pyruvate in the mitochondria. 2-dehydro-3-deoxy-phosphogluconate aldolase, mitochondrial (EC 4.1.3.16, 4.1.3.42), no gene assigned.
- 2-Oxoglutarate + L erythro 4 Hydroxyglutamate -> 4 Hydroxy 2 oxoglutarate + L-Glutamate in the mitochondria. L erythro 4 Hydroxyglutamate2 oxoglutarate aminotransferase  mitochondrial (EC 2.6.1.23), encoded by GOT2.
- Trans 4 Hydroxy L proline + H+ + O2 -> L 1 Pyrroline 3 hydroxy 5 carboxylate + 2 H2O in the mitochondria. HMR 4783, no gene assigned.

Genes: AMD1, MAOA, MAOB, ALDH1A2, ALDH7A1, ALDH1A1, ALDH3A2, ALDH9A1, PYCR2, PYCR1, GOT2, CAD, ODC1, P4HA2, P4HA1, P4HA3, SAT1, SAT2, ALDH4A1